One subsystem of Path2Models BMID000000142412, a genome-scale metabolic model of Singulisphaera acidiphila (strain ATCC BAA-1392 / DSM 18658 / VKM B-2454 / MOB10): 6 reactions and 2 genes.
The model assigns no subsystems; reactions are grouped by the KEGG pathway of their KEGG reaction, so a group may be only a fragment of its pathway. Arrows are two-way because the pipeline did not curate directions.

1. 1-methylxanthine:oxygen oxidoreductase, EC 1.17.3.2
   hydrogen peroxide + 1-methyluric acid <=> 1-methyl-7H-xanthine + H2O + dioxygen  (intracellular)
   Genes: Sinac_0251

2. R07981, EC 1.7.3.3
   2 H2O + 1,3,7-trimethyluric acid + dioxygen <=> CO(2) + hydrogen peroxide + 3,6,8-Trimethylallantoin  (intracellular)
   Genes: Sinac_4646

3. 3,7-dimethylxanthine:oxygen oxidoreductase, EC 1.17.3.2
   H2O + dioxygen + theobromine <=> hydrogen peroxide + 3,7-dimethyluric acid  (intracellular)
   Genes: Sinac_0251

4. 7-methylxanthine:oxygen oxidoreductase, EC 1.17.3.2
   H2O + dioxygen + 7-methylxanthine <=> hydrogen peroxide + 7-methylurate  (intracellular)
   Genes: Sinac_0251

5. 1,7-dimethylxanthine:oxygen oxidoreductase, EC 1.17.3.2
   H2O + dioxygen + 1,7-dimethylxanthine <=> hydrogen peroxide + 1,7-dimethyluric acid  (intracellular)
   Genes: Sinac_0251

6. R07945, EC 1.14.14.1
   1,7-dimethylxanthine <=> 1,7-dimethyluric acid  (intracellular)
   Genes: Sinac_0251

Genes: Sinac_0251, Sinac_4646

Subsystem: Caffeine metabolism